Acarbose and validamycin biosynthesis - Diaphorobacter sp. JS3051
KEGG pathway dis00525
Organism: Diaphorobacter sp. JS3051 (Prokaryotes > Bacteria > Betaproteobacteria > Diaphorobacter)
Projected from a reference pathway through KEGG orthologs, so not all of it need apply to this organism.
Only part of this genome's gene assignments is listed here.
Class: Metabolism > Biosynthesis of other secondary metabolites

## Reactions
  D-Glucose 1-phosphate => dTDP-glucose. dTTP + D-Glucose 1-phosphate <=> Diphosphate + dTDP-glucose (R02328, EC 2.7.7.24). Catalysed by glucose-1-phosphate thymidylyltransferase: rfbA (I3K84_10335).
  dTDP-glucose => dTDP-4-oxo-6-deoxy-D-glucose. dTDP-glucose <=> dTDP-4-oxo-6-deoxy-D-glucose + H2O (R06513, EC 4.2.1.46). Catalysed by dTDP-glucose 4,6-dehydratase: rfbB (I3K84_10345).
